SRR22360817_bin.3 (ParkinsonLab/Chicken_microbiome): streptomycin biosynthesis
Organism: an organism or community that the file does not name
5 reactions and 1 gene.
The model file names no subsystems; reactions are grouped by the subsystem or pathway that their identifiers have in BiGG, VMH, KEGG or MetaCyc, so a group may be only a fragment of its pathway.

1. alpha-D-Glucose 1-phosphate 1,6-phosphomutase, EC 5.4.2.2, 2.7.5.1
   Glucose-1-phosphate <-> D-glucose-6-phosphate  (cytosol)
   Genes: k141_109011_423_1985

2. D-Ribose 1,5-phosphomutase, EC 5.4.2.2, 2.7.5.1
   Ribose 1-phosphate <-> ribose-5-phosphate  (cytosol)
   Genes: k141_109011_423_1985

3. alpha-D-Hexose 1-phosphate 1,6-phosphomutase, EC 5.4.2.2, 2.7.5.1
   alpha-D-Hexose 1-phosphate <-> alpha-D-Hexose 6-phosphate  (cytosol)
   Genes: k141_109011_423_1985

4. alpha-D-glucose 1,6-phosphomutase, EC 5.4.2.2, 2.7.5.1
   Glucose-1-phosphate <-> beta-D-Glucose 6-phosphate  (cytosol)
   Genes: k141_109011_423_1985

5. D-Ribose 1,5-phosphomutase, EC 5.4.2.2, 2.7.5.1
   Ribose 1-phosphate <-> alpha-D-Ribose 5-phosphate  (cytosol)
   Genes: k141_109011_423_1985